Glycolysis / Gluconeogenesis in Mycoplasma mobile (strain ATCC 43663 / 163K / NCTC 11711)
Subsystem of Path2Models BMID000000141861, a genome-scale metabolic model of Mycoplasma mobile (strain ATCC 43663 / 163K / NCTC 11711). It holds 33 reactions and 33 genes.
The model assigns no subsystems; reactions are grouped by the KEGG pathway of their KEGG reaction, so a group may be only a fragment of its pathway. Arrows are two-way because the pipeline did not curate directions.

1. D-fructose-1,6-bisphosphate D-glyceraldehyde-3-phosphate-lyase (glycerone-phosphate-forming), EC 4.1.2.13
   D-fructofuranose 1,6-bisphosphate(4-) <-> D-glyceraldehyde 3-phosphate + glycerone phosphate  (intracellular)
   Genes: MMOB1260 or MetaCyc_GH6Y_129_MONOMER

2. D-glyceraldehyde-3-phosphate:NAD+ oxidoreductase (phosphorylating), EC 1.2.1.12, 1.2.1.13, 1.2.1.59
   H(+) + NADH(2-) + 3-phosphonato-D-glyceroyl phosphate(4-) <-> D-glyceraldehyde 3-phosphate + NAD(+) + phosphate  (intracellular)
   Genes: MMOB1870 or MetaCyc_GH6Y_195_MONOMER

3. D-glyceraldehyde-3-phosphate aldose-ketose-isomerase, EC 5.3.1.1
   glycerone phosphate <-> D-glyceraldehyde 3-phosphate  (intracellular)
   Genes: MMOB4190 or MetaCyc_GH6Y_442_MONOMER

4. D-glyceraldehyde-3-phosphate:NADP+ oxidoreductase (phosphorylating), EC 1.2.1.13, 1.2.1.59
   H(+) + 3-phosphonato-D-glyceroyl phosphate(4-) + NADPH <-> NADP(+) + D-glyceraldehyde 3-phosphate + phosphate  (intracellular)
   Genes: MMOB1870

5. (S)-Lactate:NAD+ oxidoreductase, EC 1.1.1.27
   H(+) + NADH(2-) + pyruvate <-> (S)-lactate + NAD(+)  (intracellular)
   Genes: MMOB0410 or MetaCyc_GH6Y_41_MONOMER

6. enzyme N6-(dihydrolipoyl)lysine:NAD+ oxidoreductase, EC 1.8.1.4
   H(+) + NADH(2-) + Enzyme N6-(lipoyl)lysine <-> dihydrolipoylprotein + NAD(+)  (intracellular)
   Genes: MMOB1750 or MMOB5800 or MMOB5810 or MMOB5820 or MMOB5830 or MMOB5840

7. acetyl-CoA:enzyme N6-(dihydrolipoyl)lysine S-acetyltransferase, EC 2.3.1.12
   dihydrolipoylprotein + acetyl-CoA(4-) <-> CoA + [Dihydrolipoyllysine-residue acetyltransferase] S-acetyldihydrolipoyllysine  (intracellular)
   Genes: MMOB5810 or MMOB5820 or MMOB1750 or MMOB5800 or MMOB5830 or MMOB5840

8. R03270, EC 1.2.4.1
   H(+) + [Dihydrolipoyllysine-residue acetyltransferase] S-acetyldihydrolipoyllysine + Thiamine diphosphate <-> 2-Hydroxyethyl-ThPP + Enzyme N6-(lipoyl)lysine  (intracellular)
   Genes: MMOB5830 or MMOB5840 or MMOB1750 or MMOB5800 or MMOB5810 or MMOB5820

9. pyruvate:thiamin diphosphate acetaldehydetransferase (decarboxylating), EC 1.2.4.1, 2.2.1.6, 4.1.1.1
   H(+) + H(+) + pyruvate + Thiamine diphosphate <-> CO(2) + 2-Hydroxyethyl-ThPP  (intracellular)
   Genes: MMOB5830 or MMOB5840 or MMOB1750 or MMOB5800 or MMOB5810 or MMOB5820 or MetaCyc_GH6Y_616_MONOMER or MetaCyc_GH6Y_617_MONOMER

10. pyruvate:ferredoxin 2-oxidoreductase (CoA-acetylating), EC 1.2.7.-, 1.2.7.1
   H(+) + CO(2) + reduced ferredoxin + acetyl-CoA(4-) <-> CoA + oxidized ferredoxin + pyruvate  (intracellular)
   Genes: MMOB1750 or MMOB5800 or MMOB5810 or MMOB5820 or MMOB5830 or MMOB5840

11. ATP:pyruvate 2-O-phosphotransferase, EC 2.7.1.40
   pyruvate + ATP <-> H(+) + ADP + phosphoenolpyruvate  (intracellular)
   Genes: MMOB3210 or MetaCyc_GH6Y_335_MONOMER

12. 2-phospho-D-glycerate hydro-lyase (phosphoenolpyruvate-forming), EC 4.2.1.11
   H2O + phosphoenolpyruvate <-> 2-phospho-D-glycerate  (intracellular)
   Genes: MMOB1800 or MetaCyc_GH6Y_188_MONOMER

13. 2-Phospho-D-glycerate 2,3-phosphomutase, EC 5.4.2.1, 5.4.2.4
   3-phospho-D-glycerate <-> 2-phospho-D-glycerate  (intracellular)
   Genes: MMOB3310 or MetaCyc_GH6Y_345_MONOMER

14. ethanol:NAD+ oxidoreductase, EC 1.1.1.1, 1.1.1.6, 1.1.1.71, 1.1.1.78
   H(+) + NADH(2-) + acetaldehyde <-> ethanol + NAD(+)  (intracellular)

15. ATP:D-fructose-6-phosphate 1-phosphotransferase, EC 2.7.1.11
   H(+) + D-fructofuranose 1,6-bisphosphate(4-) + ADP <-> ATP + beta-D-fructofuranose 6-phosphate(2-)  (intracellular)
   Genes: MMOB3200 or MetaCyc_GH6Y_334_MONOMER

16. alpha-D-Glucose 6-phosphate ketol-isomerase, EC 5.3.1.9
   beta-D-fructofuranose 6-phosphate(2-) <-> alpha-D-glucose 6-phosphate(2-)  (intracellular)
   Genes: MMOB5540 or MetaCyc_GH6Y_587_MONOMER

17. Protein-N(pai)-phosphohistidine:sugar N(pai)-phosphotransferase, EC 2.7.1.69
   2 H(+) + alpha-D-glucose 6-phosphate(2-) + Protein histidine <-> D-glucopyranose + Protein N(pi)-phospho-L-histidine  (intracellular)
   Genes: MMOB0650

18. Protein-N(pai)-phosphohistidine:sugar N(pai)-phosphotransferase, EC 2.7.1.69
   2 H(+) + arbutin 6-phosphate + Protein histidine <-> hydroquinone O-beta-D-glucopyranoside + Protein N(pi)-phospho-L-histidine  (intracellular)
   Genes: MMOB0650

19. Protein-N(pai)-phosphohistidine:sugar N(pai)-phosphotransferase, EC 2.7.1.69
   2 H(+) + salicin-6-phosphate + Protein histidine <-> salicin + Protein N(pi)-phospho-L-histidine  (intracellular)
   Genes: MMOB0650

20. alpha-D-Glucose 6-phosphate ketol-isomerase, EC 5.1.3.15, 5.3.1.9
   alpha-D-glucose 6-phosphate(2-) <-> beta-D-glucose 6-phosphate(2-)  (intracellular)
   Genes: MMOB5540

21. D-glucose-6-phosphate aldose-ketose-isomerase, EC 5.3.1.9
   beta-D-fructofuranose 6-phosphate(2-) <-> beta-D-glucose 6-phosphate(2-)  (intracellular)
   Genes: MMOB5540 or MetaCyc_GH6Y_587_MONOMER

22. ATP:beta-D-glucose 6-phosphotransferase, EC 2.7.1.1, 2.7.1.2
   H(+) + beta-D-glucose 6-phosphate(2-) + ADP <-> beta-D-glucose + ATP  (intracellular)
   Genes: MMOB2030 or MetaCyc_GH6Y_212_MONOMER

23. Polyphosphate:D-glucose 6-phosphotransferase, EC 2.7.1.63
   beta-D-glucose + an oligophosphate <-> an oligophosphate + beta-D-glucose 6-phosphate(2-)  (intracellular)
   Genes: MMOB2030

24. Polyphosphate:D-glucose 6-phosphotransferase, EC 2.7.1.63
   an oligophosphate + alpha-D-glucose <-> an oligophosphate + alpha-D-glucose 6-phosphate(2-)  (intracellular)
   Genes: MMOB2030

25. ATP:alpha-D-glucose 6-phosphotransferase, EC 2.7.1.1, 2.7.1.2
   H(+) + alpha-D-glucose 6-phosphate(2-) + ADP <-> ATP + alpha-D-glucose  (intracellular)
   Genes: MMOB2030

26. alpha-D-Glucose 6-phosphate phosphohydrolase, EC 3.1.3.9
   H2O + alpha-D-glucose 6-phosphate(2-) <-> phosphate + alpha-D-glucose  (intracellular)
   Genes: MMOB2030

27. ADP:D-glucose 6-phosphotransferase, EC 2.7.1.147
   H(+) + AMP + alpha-D-glucose 6-phosphate(2-) <-> ADP + alpha-D-glucose  (intracellular)
   Genes: MMOB2030

28. D-glucose 1-epimerase, EC 5.1.3.3
   beta-D-glucose <-> alpha-D-glucose  (intracellular)

29. alpha-D-Glucose 1-phosphate 1,6-phosphomutase, EC 5.4.2.10, 5.4.2.2, 5.4.2.5, 5.4.2.6, 5.4.2.8
   alpha-D-glucose 6-phosphate(2-) <-> alpha-D-glucose 1-phosphate(2-)  (intracellular)
   Genes: MetaCyc_GH6Y_274_MONOMER

30. ADP:D-glucose 6-phosphotransferase, EC 2.7.1.147
   H(+) + AMP + beta-D-glucose 6-phosphate(2-) <-> beta-D-glucose + ADP  (intracellular)
   Genes: MMOB2030

31. D-Fructose-1,6-bisphosphate 1-phosphohydrolase, EC 3.1.3.11
   H2O + D-fructofuranose 1,6-bisphosphate(4-) <-> beta-D-fructofuranose 6-phosphate(2-) + phosphate  (intracellular)
   Genes: MMOB3200

32. ADP:D-fructose-6-phosphate 1-phosphotransferase, EC 2.7.1.146
   H(+) + AMP + D-fructofuranose 1,6-bisphosphate(4-) <-> ADP + beta-D-fructofuranose 6-phosphate(2-)  (intracellular)
   Genes: MMOB3200

33. ATP:3-phospho-D-glycerate 1-phosphotransferase, EC 2.7.2.3
   3-phosphonato-D-glyceroyl phosphate(4-) + ADP <-> 3-phospho-D-glycerate + ATP  (intracellular)
   Genes: MMOB4530 or MetaCyc_GH6Y_472_MONOMER or MetaCyc_GH6Y_476_MONOMER